Epithelial cell signaling in Helicobacter pylori infection - Campylobacter lari RM16712
KEGG pathway clm05120
Organism: Campylobacter lari RM16712 (Prokaryotes > Bacteria > Campylobacterota > Campylobacter)
Projected from a reference pathway through KEGG orthologs, so not all of it need apply to this organism.
Class: Human Diseases > Infectious disease: bacterial

Two major virulence factors of H. pylori are the vacuolating cytotoxin (VacA) and the cag type-IV secretion system (T4SS) and its translocated effector protein, cytotoxin-associated antigen A (CagA). VacA binds to lipid rafts and glycosylphosphatidylinositol-anchored proteins (GPI-APs) of the target cell membrane. After insertion into the plasma membrane, VacA channels are endocytosed and eventually reach late endosomal compartments, increasing their permeability to anions with enhancement of the electrogenic vacuolar ATPase (v-ATPase) proton pump. In the presence of weak bases, osmotically active acidotropic ions will accumulate in the endosomes. This leads to water influx and vesicle swelling, an essential step in vacuole formation. In addition, it is reported that the VacA cleavage product binds to the tyrosine phosphatase receptor zeta (Ptprz) on epithelial cells and the induced signaling leads to the phosphorylation of the G protein-coupled receptor kinase-interactor 1 (Git1) and induces ulcerogenesis in mice. The other virulence factor cag T4SS mediates the translocation of the effector protein CagA, which is subsequently phosphorylated by a Src kinase. Phosphorylated CagA interacts with the protein tyrosine phosphatase SHP-2, thus stimulating its phosphatase activity. Activated SHP-2 is able to induce MAPK signalling through Ras/Raf-dependent and -independent mechanisms. Deregulation of this pathway by CagA may lead to abnormal proliferation and movement of gastric epithelial cells.

Interactions and regulation (reference wiring, genes placed by orthology):
- Ammonia is linked to the complex of ureB + ureA (relation type not given).

Genes:
- ureB (UPTC16712_0006): urease, alpha subunit [K01428; EC 3.5.1.5]
- UPTC16712_1003: collagenase-like peptidase, U32 family [K08303; EC 3.4.-.-]
- ureA (UPTC16712_0005): fusion of urease beta and gamma subunits [K14048; EC 3.5.1.5]
